One subsystem of Path2Models BMID000000140924, a genome-scale metabolic model of Thermoanaerobacter italicus (strain DSM 9252 / Ab9): 47 reactions and 50 genes.
The model assigns no subsystems; reactions are grouped by the KEGG pathway of their KEGG reaction, so a group may be only a fragment of its pathway. Arrows are two-way because the pipeline did not curate directions.

reaction | equation | compartment | EC | gene rule | PMID
porphobilinogen:(4-[2-carboxyethyl]-3-[carboxymethyl]pyrrol-2-yl)methyltransferase (hydrolysing) | H2O + 4 porphobilinogen(1-) <=> 4 NH4(+) + preuroporphyrinogen(8-) | intracellular | 2.5.1.61, 4.2.1.24, 4.3.1.8 | Thit_0361 | -
Hydroxymethylbilane hydro-lyase(cyclizing) | H2O + uroporphyrinogen III(8-) <=> preuroporphyrinogen(8-) | intracellular | 4.2.1.75 | Thit_0362 | -
5-aminolevulinate hydro-lyase (adding 5-aminolevulinate and cyclizing; porphobilinogen-forming) | H(+) + 2 H2O + porphobilinogen(1-) <=> 2 5-aminolevulinate | intracellular | 4.2.1.24 | Thit_0363 or MetaCyc_GHTM_377_MONOMER | -
(S)-4-Amino-5-oxopentanoate 4,5-aminomutase | 5-aminolevulinate <=> (S)-4-amino-5-oxopentanoic acid zwitterion | intracellular | 5.4.3.8 | Thit_0367 or MetaCyc_GHTM_381_MONOMER | -
L-glutamate-semialdehyde: NADP+ oxidoreductase(L-glutamyl-tRNA(Glu)-forming) | H(+) + NADPH + L-glutamyl-tRNA(Glu) <=> (S)-4-amino-5-oxopentanoic acid zwitterion + NADP(+) + tRNA(Glu) | intracellular | 1.2.1.70 | Thit_0360 or MetaCyc_GHTM_374_MONOMER | -
R05812 | H(+) + cobalt-precorrin-6A + NADPH <=> NADP(+) + cobalt-dihydro-precorrin 6 | intracellular | 1.3.1.54 | Thit_0359 | -
R07774 | CO(2) + S-adenosyl-L-homocysteine + cobalt-precorrin-7 <=> S-adenosyl-L-methionine + cobalt-dihydro-precorrin 6 | intracellular | 2.1.1.- | Thit_0353 | -
coproporphyrinogen-III:S-adenosyl-L-methionine oxidoreductase(decarboxylating) | 2 CO(2) + 2 5'-deoxyadenosine + protoporphyrinogen(2-) + 2 L-methionine zwitterion <=> 2 S-adenosyl-L-methionine + coproporphyrinogen III(4-) | intracellular | 1.3.99.22 | Thit_0891 or MetaCyc_GHTM_924_MONOMER | -
S-adenosyl-L-methionine:uroporphyrin-III C-methyltransferase | H(+) + 2 S-adenosyl-L-homocysteine + dihydrosirohydrochlorin <=> 2 S-adenosyl-L-methionine + uroporphyrinogen III(8-) | intracellular | 2.1.1.107 | Thit_0362 | -
S-adenosyl-L-methionine:cobalt-factor-II C20-methyltransferase | H(+) + S-adenosyl-L-homocysteine + cobalt-factor III <=> S-adenosyl-L-methionine + cobalt-sirohydrochlorin | intracellular | 2.1.1.151 | Thit_0355 | -
R05809 | S-adenosyl-L-homocysteine + cobalt-precorrin 4 <=> S-adenosyl-L-methionine + cobalt-precorrin 3 | intracellular | 2.1.1.131 | Thit_0358 | -
cobalt-precorrin-4 methyltransferase | H(+) + S-adenosyl-L-homocysteine + cobalt-precorrin 5 <=> S-adenosyl-L-methionine + cobalt-precorrin 4 | intracellular | 2.1.1.133 | Thit_0356 | -
S-adenosyl-L-methionine:precorrin-7 C15-methyltransferase (C-12-decarboxylating) | H(+) + S-adenosyl-L-homocysteine + cobalt-precorrin-8X <=> S-adenosyl-L-methionine + cobalt-precorrin-7 | intracellular | 2.1.1.196 | Thit_0354 | -
S-adenosyl-L-methionine:precorrin-4 C20-methyltransferase | H(+) + precorrin-3A(7-) + S-adenosyl-L-homocysteine <=> S-adenosyl-L-methionine + dihydrosirohydrochlorin | intracellular | 2.1.1.130 | Thit_0355 | -
S-adenosyl-L-methionine:precorrin-3B C17-methyltransferase | 2 H(+) + precorrin-4(8-) + S-adenosyl-L-homocysteine <=> precorrin-3B(7-) + S-adenosyl-L-methionine | intracellular | 2.1.1.131 | Thit_0358 | -
S-adenosyl-L-methionine:precorrin-4 C11 methyltransferase | H(+) + precorrin-5(8-) + S-adenosyl-L-homocysteine <=> precorrin-4(8-) + S-adenosyl-L-methionine | intracellular | 2.1.1.133 | Thit_0356 or MetaCyc_GHTM_370_MONOMER | -
S-adenosyl-L-methionine:cobalt-precorrin-5B (C1)-methyltransferase | 2 H(+) + S-adenosyl-L-homocysteine + cobalt-precorrin-6A <=> S-adenosyl-L-methionine + Cobalt-precorrin 5B | intracellular | 2.1.1.195 | Thit_0352 | -
cobalt-precorrin 5A acylhydrolase | H(+) + acetaldehyde + Cobalt-precorrin 5B <=> 2 H(+) + H2O + cobalt-precorrin 5 | intracellular | 3.7.1.12 | Thit_0357 | -
S-Adenosyl-L-methionine:1-precorrin-6Y C5,15-methyltransferase (C-12-decarboxylating) | 2 H(+) + CO(2) + precorrin-8X(7-) + 2 S-adenosyl-L-homocysteine <=> 2 S-adenosyl-L-methionine + precorrin-6B | intracellular | 2.1.1.132 | MetaCyc_GHTM_367_MONOMER or MetaCyc_GHTM_368_MONOMER | -
precorrin-6Y:NADP+ oxidoreductase | H(+) + H(+) + precorrin-6A + NADPH <=> NADP(+) + precorrin-6B | intracellular | 1.3.1.54 | Thit_0359 | -
S-Adenosyl-L-methionine:uroporphyrin-III C-methyltransferase | H(+) + NADH(2-) + sirohydrochlorin <=> NAD(+) + dihydrosirohydrochlorin | intracellular | 1.3.1.76, 2.1.1.107 | Thit_0364 | -
sirohydrochlorin cobalt-lyase | H(+) + cobalt-sirohydrochlorin <=> Co(2+) + sirohydrochlorin | intracellular | 4.99.1.3 | Thit_0350 | -
hydrogenobyrinic-acid-a,c-diamide:cobalt cobalt-ligase (ADP-forming) | H2O + ATP + Co(2+) + hydrogenobyrinate a,c-diamide <=> 3 H(+) + ADP + phosphate + cob(II)yrinic acid a,c diamide(4-) | intracellular | 6.6.1.2 | - | -
cobyrinate:L-glutamine amido-ligase (ADP-forming) | 2 H(+) + 2 ADP + 2 L-glutamate + 2 phosphate + cob(II)yrinic acid a,c diamide(4-) <=> cob(II)yrinate(6-) + 2 H2O + 2 ATP + 2 L-glutamine zwitterion | intracellular | 6.3.5.11 | Thit_0342 | -
R05814 | cob(II)yrinate(6-) <=> cobalt-precorrin-8X | intracellular | 5.4.1.2 | Thit_0351 | -
R05224 | 2 H2O + 2 ATP + 2 L-glutamine zwitterion + hydrogenobyrinate <=> 2 H(+) + 2 ADP + 2 L-glutamate + 2 phosphate + hydrogenobyrinate a,c-diamide | intracellular | 6.3.5.9 | Thit_0342 or MetaCyc_GHTM_356_MONOMER or MetaCyc_GHTM_1250_MONOMER or MetaCyc_GHTM_1734_MONOMER or MetaCyc_GHTM_1735_MONOMER or MetaCyc_GHTM_2469_MONOMER | -
L-glutamate:tRNA(Glu) ligase (AMP-forming) | ATP + L-glutamate + tRNA(Glu) <=> diphosphate(3-) + AMP + L-glutamyl-tRNA(Glu) | intracellular | 6.1.1.17, 6.1.1.24 | Thit_0868 or Thit_1998 or MetaCyc_GHTM_899_MONOMER or MetaCyc_GHTM_2066_MONOMER | -
R05222 | H(+) + GTP + adenosylcobinamide phosphate(1-) <=> diphosphate(3-) + adenosylcobinamide-GDP | intracellular | 2.7.7.62 | Thit_0348 or MetaCyc_GHTM_362_MONOMER | -
R05223 | H(+) + GMP(3-) + adenosylcobalamin <=> adenosylcobinamide-GDP + alpha-ribazole | intracellular | 2.7.8.26 | Thit_0349 or MetaCyc_GHTM_363_MONOMER | -
R04594 | alpha-ribazole + phosphate <=> alpha-ribazole 5'-phosphate(2-) + H2O | intracellular | 3.1.3.73 | MetaCyc_GHTM_1178_MONOMER | -
Nicotinate-nucleotide:dimethylbenzimidazole phospho-D-ribosyltransferase | H(+) + alpha-ribazole 5'-phosphate(2-) + nicotinate <=> 5,6-dimethylbenzimidazole + nicotinate beta-D-ribonucleotide | intracellular | 2.4.2.21 | - | -
R05225 | 4 H(+) + 4 ADP + adenosylcobyrate + 4 L-glutamate + 4 phosphate <=> adenosylcob(III)yrinate a,c-diamide + 4 H2O + 4 ATP + 4 L-glutamine zwitterion | intracellular | 6.3.5.10 | Thit_0343 or MetaCyc_GHTM_357_MONOMER | -
ATP:cob(I)yrinic acid-a,c-diamide Cobeta-adenosyltransferase | H(+) + ATP + Cob(I)yrinate a,c diamide <=> adenosylcob(III)yrinate a,c-diamide + triphosphate(4-) | intracellular | 2.5.1.17 | Thit_0774 | -
ATP:cobinamide Cobeta-adenosyltransferase | H(+) + cob(I)inamide + ATP <=> triphosphate(4-) + adenosylcobinamide | intracellular | 2.5.1.17 | Thit_0774 or MetaCyc_GHTM_804_MONOMER | -
R05221 | H(+) + ADP + adenosylcobinamide phosphate(1-) <=> ATP + adenosylcobinamide | intracellular | 2.7.1.156 | Thit_0348 | -
R06558 | H(+) + GTP + adenosylcobinamide <=> H(+) + GDP(2-) + adenosylcobinamide phosphate(1-) | intracellular | 2.7.1.156 | Thit_0348 | -
adenosylcobyric acid:(R)-1-aminopropan-2-yl phosphate ligase | H(+) + ADP + adenosylcobinamide phosphate(1-) + phosphate <=> (R)-1-ammoniopropan-2-yl phosphate(1-) + ATP + adenosylcobyrate | intracellular | 6.3.1.10 | Thit_0344 or MetaCyc_GHTM_358_MONOMER | -
adenosylcobyric acid:(R)-1-aminopropan-2-ol ligase (ADP-forming) | H(+) + adenosylcobinamide + ADP + phosphate <=> (2R)-2-hydroxypropylammonium + ATP + adenosylcobyrate | intracellular | 6.3.1.10 | Thit_0344 | -
adenosylcobinamide amidohydrolase | H2O + adenosylcobinamide <=> (2R)-2-hydroxypropylammonium + adenosylcobyrate | intracellular | 3.5.1.90 | Thit_0344 | -
L-threonine-O-3-phosphate carboxy-lyase | H(+) + O-phosphonato-L-threonine(2-) <=> CO(2) + (R)-1-ammoniopropan-2-yl phosphate(1-) | intracellular | 4.1.1.81 | Thit_0347 or MetaCyc_GHTM_361_MONOMER | -
Coproporphyrinogen:oxygen oxidoreductase(decarboxylating) | 2 H(+) + dioxygen + coproporphyrinogen III(4-) <=> 2 CO(2) + 2 H2O + protoporphyrinogen(2-) | intracellular | 1.3.3.3 | Thit_0891 | -
Uroporphyrinogen-III carboxy-lyase | 4 H(+) + uroporphyrinogen III(8-) <=> 4 CO(2) + coproporphyrinogen III(4-) | intracellular | 4.1.1.37 | - | -
ATP:cob(I)alamin Co-beta-adenosyltransferase | H(+) + ATP + cob(I)alamin <=> triphosphate(4-) + adenosylcobalamin | intracellular | 2.5.1.17 | MetaCyc_GHTM_804_MONOMER | -
S-Adenosyl-L-methionine:uroporphyrin-III C-methyltransferase | H(+) + 2 H(+) + siroheme <=> Fe(2+) + sirohydrochlorin | intracellular | 4.99.1.4 | Thit_0364 or MetaCyc_GHTM_376_MONOMER | -
protoheme ferro-lyase (protoporphyrin-forming) | 2 H(+) + heme b <=> Fe(2+) + Protoporphyrin | intracellular | 4.99.1.1 | - | -
Magnesium-protoporphyrin IX chelatase | H2O + ATP + Mg(2+) + Protoporphyrin <=> 3 H(+) + ADP + phosphate + Mg-protoporphyrin | intracellular | 6.6.1.1 | MetaCyc_GHTM_1286_MONOMER | -
Precorrin 8X 11,12-methylmutase | H(+) + precorrin-8X(7-) <=> hydrogenobyrinate | intracellular | 5.4.1.2 | Thit_0351 or MetaCyc_GHTM_365_MONOMER | -

Genes: Thit_0891, MetaCyc_GHTM_924_MONOMER, Thit_0362, Thit_0361, Thit_0363, MetaCyc_GHTM_377_MONOMER, Thit_0367, MetaCyc_GHTM_381_MONOMER, Thit_0360, MetaCyc_GHTM_374_MONOMER, Thit_0868, Thit_1998, MetaCyc_GHTM_899_MONOMER, MetaCyc_GHTM_2066_MONOMER, Thit_0364, MetaCyc_GHTM_376_MONOMER, Thit_0350, Thit_0355, Thit_0358, Thit_0356, Thit_0359, Thit_0353, Thit_0354, MetaCyc_GHTM_370_MONOMER, Thit_0351, MetaCyc_GHTM_365_MONOMER, Thit_0342, MetaCyc_GHTM_356_MONOMER, MetaCyc_GHTM_1250_MONOMER, MetaCyc_GHTM_1734_MONOMER, MetaCyc_GHTM_1735_MONOMER, MetaCyc_GHTM_2469_MONOMER, Thit_0774, Thit_0343, MetaCyc_GHTM_357_MONOMER, MetaCyc_GHTM_804_MONOMER, Thit_0348, MetaCyc_GHTM_362_MONOMER, Thit_0347, MetaCyc_GHTM_361_MONOMER, Thit_0349, MetaCyc_GHTM_363_MONOMER, Thit_0344, MetaCyc_GHTM_358_MONOMER, Thit_0357, Thit_0352, MetaCyc_GHTM_367_MONOMER, MetaCyc_GHTM_368_MONOMER, MetaCyc_GHTM_1286_MONOMER, MetaCyc_GHTM_1178_MONOMER

Subsystem: Porphyrin and chlorophyll metabolism